One subsystem of AGORA2 Bacillus pseudomycoides Rock3 17, a genome-scale metabolic model of Bacillus pseudomycoides Rock3 17, version 2.01: 13 reactions and 14 genes.

- D-ribulose 5-phosphate(2-) -> 3,4-dihydroxy-2-butanone 4-phosphate + Formate + H+ in the cytosol. 3,4-Dihydroxy-2-butanone-4-phosphate synthase (EC 4.1.99.12), encoded by 526999.3.4829_6.peg.
- 4-(1-D-Ribitylamino)-5-aminouracil + 3,4-dihydroxy-2-butanone 4-phosphate -> 6,7-Dimethyl-8-(1-D-ribityl)lumazine + 2 H2O + phosphate in the cytosol. riboflavin synthase (EC 2.5.1.9), encoded by 526999.3.4828_8.peg.
- 2 6,7-Dimethyl-8-(1-D-ribityl)lumazine -> 4-(1-D-Ribitylamino)-5-aminouracil + Riboflavin in the cytosol. riboflavin synthase (EC 2.5.1.9), encoded by 526999.3.4830_10.peg.
- ATP + Riboflavin -> ADP + FMN + H+ in the cytosol. Riboflavin Kinase (EC 2.7.1.26), encoded by 526999.3."3045_17_19.peg or 526999.3.4577_17_19".peg.
- ATP + FMN + H+ -> FAD + Diphosphate in the cytosol. FMN Adenylyltransferase (EC 2.7.7.2), encoded by 526999.3."3045_17_19.peg or 526999.3.4577_17_19".peg.
- 2,5-Diamino-6-(ribosylamino)-4-(3H)-pyrimidinone 5-phosphate + H2O + H+ -> 5-Amino-6-(5-phosphoribosylamino)uracil + Ammonium in the cytosol. diaminohydroxyphosphoribosylaminopryrimidine deaminase (25drapp) (EC 3.5.4.26), encoded by 526999.3.4831_2_5.peg.
- 5-Amino-6-(5-phosphoribosylamino)uracil + H+ + NADPH -> 5-Amino-6-(5-phosphoribitylamino)uracil + NADP+ in the cytosol. 5-amino-6-(5-phosphoribosylamino)uracil reductase (EC 1.1.1.193), encoded by 526999.3.4831_2_5.peg.
- 5-Amino-6-(5-phosphoribitylamino)uracil + H2O -> 4-(1-D-Ribitylamino)-5-aminouracil + phosphate in the cytosol. pyrimidine phosphatase (EC 3.1.3.-), no gene assigned.
- 4 Fe2+ + 4 H+ + O2 -> 4 Fe3+ + 2 H2O in the cytosol. Ferroxidase (EC 1.16.3.1), encoded by Bacillus_pseudomycoides_Rock3_17__.RAST.CDS.1761 or Bacillus_pseudomycoides_Rock3_17__.RAST.CDS.4709.
- GTP + 3 H2O -> 2,5-Diamino-6-hydroxy-4-(5-phosphoribosylamino)-pyrimidine + Formate + 2 H+ + Diphosphate in the cytosol. GTP cyclohydrolase II (EC 3.5.4.25), encoded by 526999.3.4829_6.peg.
- 2,5-Diamino-6-hydroxy-4-(5-phosphoribosylamino)-pyrimidine + H2O + H+ -> 5-Amino-6-(5-phosphoribosylamino)uracil + Ammonium in the cytosol. diaminohydroxyphosphoribosylaminopyrimidine deaminase (EC 3.5.4.26), encoded by Bacillus_pseudomycoides_Rock3_17__.RAST.CDS.3532 and Bacillus_pseudomycoides_Rock3_17__.RAST.CDS.3532.
- ATP + GTP -> AMP + Guanosine 3-diphosphate 5-triphosphate + H+ in the cytosol. GTP diphosphokinase (EC 2.7.6.5), encoded by Bacillus_pseudomycoides_Rock3_17__.RAST.CDS.3896 or (Bacillus_pseudomycoides_Rock3_17__.RAST.CDS.3835 or Bacillus_pseudomycoides_Rock3_17__.RAST.CDS.1030).
- H2O + NMN -> phosphate + N-Ribosylnicotinamide in the cytosol. 5-Nucleotidase (dTMP) (EC 3.1.3.35, 3.1.3.5, 3.1.3.89), encoded by Bacillus_pseudomycoides_Rock3_17__.RAST.CDS.3544 or Bacillus_pseudomycoides_Rock3_17__.RAST.CDS.1297.

Subsystem: Vitamin B2 metabolism